AGORA2 Escherichia coli P0304816 13: Peptide metabolism
Organism: Escherichia coli P0304816 13
18 reactions and 8 genes.

1. Hydrolysis of L-alanyl-L-aspartate, EC 3.4.11.23
   L-alanyl-L-aspartate + H2O <-> L-alanine + L-aspartate  (cytosol)
   Genes: ECP030481613_RS23190 or ECP030481613_RS02625 or ECP030481613_RS12200 or ECP030481613_RS19240 or ECP030481613_RS22910 or ECP030481613_RS19760 or ECP030481613_RS11535 or (ECP030481613_RS02030 or ECP030481613_RS19760)
   MetaNetX MNXR63966

2. Hydrolysis of L-alanyl-L-glutamine, EC 3.4.11.23
   L-alanyl-L-glutamine + H2O <-> L-alanine + L-glutamine  (cytosol)
   Genes: ECP030481613_RS23190 or ECP030481613_RS02625 or ECP030481613_RS12200 or ECP030481613_RS19240 or ECP030481613_RS22910 or ECP030481613_RS19760 or ECP030481613_RS11535 or (ECP030481613_RS02030 or ECP030481613_RS19760)
   MetaNetX MNXR63967

3. Hydrolysis of L-alanyl-L-glutamate, EC 3.4.11.23
   L-alanyl-L-glutamate + H2O <-> L-alanine + L-glutamate  (cytosol)
   Genes: ECP030481613_RS23190 or ECP030481613_RS02625 or ECP030481613_RS12200 or ECP030481613_RS19240 or ECP030481613_RS22910 or ECP030481613_RS19760 or ECP030481613_RS11535 or (ECP030481613_RS02030 or ECP030481613_RS19760)
   MetaNetX MNXR46338

4. Hydrolysis of L-alanylglycine, EC 3.4.11.23
   L-alanylglycine + H2O <-> L-alanine + Glycine  (cytosol)
   Genes: ECP030481613_RS23190 or ECP030481613_RS02625 or ECP030481613_RS12200 or ECP030481613_RS19240 or ECP030481613_RS22910 or ECP030481613_RS19760 or ECP030481613_RS11535 or (ECP030481613_RS19760 or ECP030481613_RS02030)
   MetaNetX MNXR63968

5. Hydrolysis of L-alanyl-L-histidine, EC 3.4.11.23
   L-alanyl-L-histidine + H2O <-> L-alanine + L-histidine  (cytosol)
   Genes: ECP030481613_RS23190 or ECP030481613_RS02625 or ECP030481613_RS12200 or ECP030481613_RS19240 or ECP030481613_RS22910 or ECP030481613_RS19760 or ECP030481613_RS11535 or (ECP030481613_RS02030 or ECP030481613_RS19760)
   MetaNetX MNXR63969

6. Hydrolysis of L-alanyl-L-leucine, EC 3.4.11.23
   L-alanyl-L-leucine + H2O <-> L-alanine + L-leucine  (cytosol)
   Genes: ECP030481613_RS23190 or ECP030481613_RS02625 or ECP030481613_RS12200 or ECP030481613_RS19240 or ECP030481613_RS22910 or ECP030481613_RS19760 or ECP030481613_RS11535 or (ECP030481613_RS02030 or ECP030481613_RS19760)
   MetaNetX MNXR14387

7. Hydrolysis of L-alanyl-L-threonine, EC 3.4.11.23
   L-alanyl-L-threonine + H2O <-> L-alanine + L-threonine  (cytosol)
   Genes: ECP030481613_RS23190 or ECP030481613_RS02625 or ECP030481613_RS12200 or ECP030481613_RS19240 or ECP030481613_RS22910 or ECP030481613_RS19760 or ECP030481613_RS11535 or (ECP030481613_RS19760 or ECP030481613_RS02030)
   MetaNetX MNXR80879

8. Hydrolysis of L-methionyl-L-alanine, EC 3.4.11.23
   H2O + L-methionyl-L-alanine <-> L-alanine + L-methionine  (cytosol)
   Genes: ECP030481613_RS23190 or ECP030481613_RS02625 or ECP030481613_RS12200 or ECP030481613_RS19240 or ECP030481613_RS22910 or ECP030481613_RS19760 or ECP030481613_RS11535 or (ECP030481613_RS19760 or ECP030481613_RS02030)
   MetaNetX MNXR80876

9. Hydrolysis of Glycyl-L-methionine, EC 3.4.11.23
   Glycyl-L-methionine + H2O <-> Glycine + L-methionine  (cytosol)
   Genes: ECP030481613_RS23190 or ECP030481613_RS02625 or ECP030481613_RS12200 or ECP030481613_RS19240 or ECP030481613_RS22910 or ECP030481613_RS19760 or ECP030481613_RS11535 or (ECP030481613_RS02030 or ECP030481613_RS19760)
   MetaNetX MNXR63965

10. Hydrolysis of Glycyl-L-asparagine, EC 3.4.11.23
   Glycyl-L-asparagine + H2O <-> L-asparagine + Glycine  (cytosol)
   Genes: ECP030481613_RS23190 or ECP030481613_RS02625 or ECP030481613_RS12200 or ECP030481613_RS19240 or ECP030481613_RS22910 or ECP030481613_RS19760 or ECP030481613_RS11535 or (ECP030481613_RS02030 or ECP030481613_RS19760)
   MetaNetX MNXR63971

11. Hydrolysis of Glycyl-L-aspartate, EC 3.4.11.23
   Glycyl-L-aspartate + H2O <-> L-aspartate + Glycine  (cytosol)
   Genes: ECP030481613_RS23190 or ECP030481613_RS02625 or ECP030481613_RS12200 or ECP030481613_RS19240 or ECP030481613_RS22910 or ECP030481613_RS19760 or ECP030481613_RS11535 or (ECP030481613_RS02030 or ECP030481613_RS19760)
   MetaNetX MNXR63975

12. Hydrolysis of Glycyl-L-glutamine, EC 3.4.11.23
   Glycyl-L-glutamine + H2O <-> L-glutamine + Glycine  (cytosol)
   Genes: ECP030481613_RS23190 or ECP030481613_RS02625 or ECP030481613_RS12200 or ECP030481613_RS19240 or ECP030481613_RS22910 or ECP030481613_RS19760 or ECP030481613_RS11535 or (ECP030481613_RS19760 or ECP030481613_RS02030)
   MetaNetX MNXR63972

13. Hydrolysis of Glycyl-L-glutamate, EC 3.4.11.23
   Glycyl-L-glutamate + H2O <-> L-glutamate + Glycine  (cytosol)
   Genes: ECP030481613_RS23190 or ECP030481613_RS02625 or ECP030481613_RS12200 or ECP030481613_RS19240 or ECP030481613_RS22910 or ECP030481613_RS19760 or ECP030481613_RS11535 or (ECP030481613_RS19760 or ECP030481613_RS02030)
   MetaNetX MNXR63973

14. Hydrolysis of Glycylleucine, EC 3.4.11.2
   Glycylleucine + H2O <-> Glycine + L-leucine  (cytosol)
   Genes: ECP030481613_RS23190 or ECP030481613_RS02625 or ECP030481613_RS12200 or ECP030481613_RS19240 or ECP030481613_RS22910 or ECP030481613_RS19760 or ECP030481613_RS11535 or (ECP030481613_RS19760 or ECP030481613_RS02030)
   MetaNetX MNXR100349

15. Hydrolysis of Glycylphenylalanine, EC 3.4.11.2
   Glycylphenylalanine + H2O <-> Glycine + L-phenylalanine  (cytosol)
   Genes: ECP030481613_RS23190 or ECP030481613_RS02625 or ECP030481613_RS12200 or ECP030481613_RS19240 or ECP030481613_RS22910 or ECP030481613_RS19760 or ECP030481613_RS11535 or (ECP030481613_RS19760 or ECP030481613_RS02030)
   MetaNetX MNXR100357

16. Hydrolysis of Prolylglycine, EC 3.4.13.18
   Glycylproline + H2O <-> Glycine + L-proline  (cytosol)
   Genes: ECP030481613_RS23190 or ECP030481613_RS02625 or ECP030481613_RS12200 or ECP030481613_RS19240 or ECP030481613_RS22910 or ECP030481613_RS19760 or ECP030481613_RS11535 or (ECP030481613_RS02030 or ECP030481613_RS19760)
   MetaNetX MNXR100360

17. Hydrolysis of Glycyl-L-tyrosine, EC 3.4.11.23
   Glycyl-L-tyrosine + H2O <-> Glycine + L-tyrosine  (cytosol)
   Genes: ECP030481613_RS23190 or ECP030481613_RS02625 or ECP030481613_RS12200 or ECP030481613_RS19240 or ECP030481613_RS22910 or ECP030481613_RS19760 or ECP030481613_RS11535 or (ECP030481613_RS19760 or ECP030481613_RS02030)
   MetaNetX MNXR29607

18. Gly-Cys aminopeptidase
   Gly-Cys + H2O -> L-cysteine + Glycine  (cytosol)
   Genes: ECP030481613_RS23190 or ECP030481613_RS02625 or ECP030481613_RS12200 or ECP030481613_RS19240 or ECP030481613_RS22910 or ECP030481613_RS19760 or ECP030481613_RS11535 or (ECP030481613_RS02030 or ECP030481613_RS19760)
   MetaNetX MNXR29604